One subsystem of Path2Models BMID000000140815, a genome-scale metabolic model of Haemophilus influenzae (strain 86-028NP): 25 reactions and 19 genes.
The model assigns no subsystems; reactions are grouped by the KEGG pathway of their KEGG reaction, so a group may be only a fragment of its pathway. Arrows are two-way because the pipeline did not curate directions.

- (6R)-5,10-methylenetetrahydrofolate + dUMP <=> dTMP + dihydrofolate(2-) in the intracellular. 5,10-Methylenetetrahydrofolate:dUMP C-methyltransferase (EC 2.1.1.45), encoded by NTHI1072 or MetaCyc_GJ89_1019_MONOMER.
- H(+) + NADH(2-) + dihydrofolate(2-) <=> (6S)-5,6,7,8-tetrahydrofolate + NAD(+) in the intracellular. 5,6,7,8-tetrahydrofolate:NAD+ oxidoreductase (EC 1.5.1.3), encoded by NTHI1065.
- H(+) + NADH(2-) + folate <=> dihydrofolate(2-) + NAD(+) in the intracellular. dihydrofolate:NAD+ oxidoreductase (EC 1.5.1.3), encoded by NTHI1065.
- H(+) + dihydrofolate(2-) + NADPH <=> NADP(+) + (6S)-5,6,7,8-tetrahydrofolate in the intracellular. 5,6,7,8-tetrahydrofolate:NADP+ oxidoreductase (EC 1.5.1.3), encoded by NTHI1065 or MetaCyc_GJ89_1014_MONOMER.
- H(+) + NADPH + folate <=> dihydrofolate(2-) + NADP(+) in the intracellular. dihydrofolate:NADP+ oxidoreductase (EC 1.5.1.3), encoded by NTHI1065.
- H(+) + (6R)-5,10-methylenetetrahydrofolate + NADPH <=> 5-methyltetrahydrofolate(2-) + NADP(+) in the intracellular. 5-methyltetrahydrofolate:NADP+ oxidoreductase (EC 1.5.1.20, 1.7.99.5), encoded by NTHI1686.
- H(+) + NADH(2-) + (6R)-5,10-methylenetetrahydrofolate <=> 5-methyltetrahydrofolate(2-) + NAD(+) in the intracellular. 5-methyltetrahydrofolate:NAD+ oxidoreductase (EC 1.5.1.20), encoded by NTHI1686 or MetaCyc_GJ89_1566_MONOMER.
- L-methionine zwitterion + (6S)-5,6,7,8-tetrahydrofolate <=> homocysteine zwitterion + 5-methyltetrahydrofolate(2-) in the intracellular. 5-Methyltetrahydrofolate:L-homocysteine S-methyltransferase (EC 2.1.1.13, 2.1.1.14), encoded by NTHI0097.
- 2 H(+) + 2 reduced ferredoxin + (6R)-5,10-methylenetetrahydrofolate <=> 2 oxidized ferredoxin + 5-methyltetrahydrofolate(2-) in the intracellular. 5-methyltetrahydrofolate:ferredoxin oxidoreductase (EC 1.5.7.1), encoded by NTHI1686.
- H(+) + 5-methyltetrahydrofolate(2-) + dimethyl sulfide <=> trimethylsulfonium + (6S)-5,6,7,8-tetrahydrofolate in the intracellular. Trimethylsulfonium:tetrahydrofolate N-methyltransferase (EC 2.1.1.19), no gene assigned.
- H(+) + N(2)-formyl-N(1)-(5-phospho-D-ribosyl)glycinamide(2-) + (6S)-5,6,7,8-tetrahydrofolate <=> 10-formyltetrahydrofolate(2-) + N(1)-(5-phospho-D-ribosyl)glycinamide(1-) in the intracellular. 10-Formyltetrahydrofolate:5'-phosphoribosylglycinamide formyltransferase (EC 2.1.2.2), encoded by NTHI1706 or NTHI1051 or MetaCyc_GJ89_1585_MONOMER.
- 10-formyltetrahydrofolate(2-) + 5-amino-1-(5-phospho-D-ribosyl)imidazole-4-carboxamide(2-) <=> 5-formamido-1-(5-phospho-D-ribosyl)imidazole-4-carboxamide(2-) + (6S)-5,6,7,8-tetrahydrofolate in the intracellular. 10-Formyltetrahydrofolate:5'-phosphoribosyl-5-amino-4-imidazolecarboxamide formyltransferase (EC 2.1.2.3), encoded by NTHI1051 or NTHI1706 or MetaCyc_GJ89_1001_MONOMER.
- (6R)-5,10-methylenetetrahydrofolate + H2O + glycine <=> L-serine + (6S)-5,6,7,8-tetrahydrofolate in the intracellular. 5,10-Methylenetetrahydrofolate:glycine hydroxymethyltransferase (EC 2.1.2.1), encoded by NTHI1054 or MetaCyc_GJ89_1004_MONOMER.
- H2O + 10-formyltetrahydrofolate(2-) <=> H(+) + formate + (6S)-5,6,7,8-tetrahydrofolate in the intracellular. 10-Formyltetrahydrofolate amidohydrolase (EC 3.5.1.10), encoded by NTHI1463 or MetaCyc_GJ89_1364_MONOMER.
- ATP + formate + (6S)-5,6,7,8-tetrahydrofolate <=> 10-formyltetrahydrofolate(2-) + ADP + phosphate in the intracellular. Formate:tetrahydrofolate ligase (ADP-forming) (EC 3.5.4.9, 6.3.4.3), encoded by NTHI1051 or NTHI1706 or MetaCyc_GJ89_824_MONOMER.
- H2O + (6R)-5,10-methenyltetrahydrofolate <=> H(+) + 10-formyltetrahydrofolate(2-) in the intracellular. 5,10-Methenyltetrahydrofolate 5-hydrolase (decyclizing) (EC 3.5.4.9, 6.3.4.3), encoded by NTHI0864 or MetaCyc_GJ89_824_MONOMER.
- (6S)-5,6,7,8-tetrahydrofolate + N-formylmethionyl-tRNA(fMet) <=> 10-formyltetrahydrofolate(2-) + Met-tRNA(Met) in the intracellular. 10-Formyltetrahydrofolate:L-methionyl-tRNA N-formyltransferase (EC 2.1.2.9), encoded by NTHI0724.
- H2O + N(1)-(5-phospho-D-ribosyl)glycinamide(1-) + (6R)-5,10-methenyltetrahydrofolate <=> 2 H(+) + N(2)-formyl-N(1)-(5-phospho-D-ribosyl)glycinamide(2-) + (6S)-5,6,7,8-tetrahydrofolate in the intracellular. R04326 (EC 2.1.2.2), encoded by NTHI1706.
- 2 H(+) + 2 NADH(2-) + folate <=> (6S)-5,6,7,8-tetrahydrofolate + 2 NAD(+) in the intracellular. 5,6,7,8-tetrahydrofolate:NAD+ oxidoreductase (EC 1.5.1.3), encoded by NTHI1065.
- (6R)-5,10-methylenetetrahydrofolate + NAD(+) <=> NADH(2-) + (6R)-5,10-methenyltetrahydrofolate in the intracellular. 5,10-methylenetetrahydrofolate:NAD+ oxidoreductase (EC 1.5.1.15, 1.5.1.5), encoded by NTHI0864 or MetaCyc_GJ89_824_MONOMER.
- (6R)-5,10-methylenetetrahydrofolate + NADP(+) <=> (6R)-5,10-methenyltetrahydrofolate + NADPH in the intracellular. 5,10-methylenetetrahydrofolate:NADP+ oxidoreductase (EC 1.5.1.5), encoded by NTHI0864 or MetaCyc_GJ89_824_MONOMER.
- H(+) + ATP + 5-Formyltetrahydrofolate <=> H(+) + (6R)-5,10-methenyltetrahydrofolate + ADP + phosphate in the intracellular. 5-Formyltetrahydrofolate cyclo-ligase (ADP-forming) (EC 6.3.3.2), encoded by NTHI1027.
- 2 H(+) + 2 NADPH + folate <=> 2 NADP(+) + (6S)-5,6,7,8-tetrahydrofolate in the intracellular. 5,6,7,8-tetrahydrofolate:NADP+ oxidoreductase (EC 1.5.1.3), encoded by NTHI1065.
- D-alanine zwitterion + (6R)-5,10-methylenetetrahydrofolate + H2O <=> 2-methylserine zwitterion + (6S)-5,6,7,8-tetrahydrofolate in the intracellular. 5,10-Methylenetetrahydrofolate:D-alanine 2-hydroxymethyltransferase (EC 2.1.2.7), encoded by NTHI1054.
- NH4(+) + dihydrolipoylprotein + (6R)-5,10-methylenetetrahydrofolate <=> (6S)-5,6,7,8-tetrahydrofolate + S(8)-aminomethyldihydrolipoylprotein in the intracellular. S-aminomethyldihydrolipoylprotein:(6S)-tetrahydrofolate aminomethyltransferase (ammonia-forming) (EC 2.1.2.10), encoded by NTHI1054.

Genes: NTHI1706, NTHI1051, MetaCyc_GJ89_1585_MONOMER, MetaCyc_GJ89_1001_MONOMER, NTHI1072, MetaCyc_GJ89_1019_MONOMER, NTHI1054, MetaCyc_GJ89_1004_MONOMER, NTHI1463, MetaCyc_GJ89_1364_MONOMER, NTHI1065, MetaCyc_GJ89_1014_MONOMER, NTHI1686, MetaCyc_GJ89_1566_MONOMER, NTHI0864, MetaCyc_GJ89_824_MONOMER, NTHI1027, NTHI0724, NTHI0097

Subsystem: One carbon pool by folate